Biosynthesis of antibiotics in Yarrowia lipolytica CLIB122 (part 3 of 3)
Subsystem of importModel (LabFisUFV/lista-GEM), a genome-scale metabolic model of Yarrowia lipolytica CLIB122. It holds 279 reactions and 200 genes.

188. ornithine carbamoyltransferase (y000816), EC 2.1.3.3
   carbamoyl phosphate + ornithine -> H+ + L-citrulline + phosphate  (cytoplasm)
   Genes: YALI0D14894g
   Note: Reaction included due to orthology and bidirectional BLAST with S. cerevisiae gene, added by getModelFromHomology

189. argininosuccinate synthase (y000208), EC 6.3.4.5
   ATP + L-aspartate + L-citrulline <-> (N(omega)-L-arginino)succinic acid + AMP + diphosphate + H+  (cytoplasm)
   Note: Identified by MENECO to produce biomass components

190. ornithine decarboxylase (y000817), EC 4.1.1.17
   H+ + ornithine -> carbon dioxide + putrescine  (cytoplasm)
   Genes: YALI0B11330g
   Note: Reaction included due to bidirectional BLAST with S. cerevisiae gene, added by getModelFromHomology

191. mitochondrial alcohol dehydrogenase (y000165), EC 1.1.1.1
   acetaldehyde + H+ + NADH -> ethanol + NAD  (mitochondrion)
   Genes: YALI0A15147g or YALI0A16379g or YALI0D25630g or YALI0E07766g or YALI0E17787g
   Note: Reaction included due to orthology with S. cerevisiae gene, added by getModelFromHomology

192. aldehyde dehydrogenase (2-methylbutanol, NAD) (y000167), EC 1.1.1.1
   2-methylbutanal + H+ + NADH -> 2-methylbutanol + NAD  (mitochondrion)
   Genes: YALI0A15147g or YALI0A16379g or YALI0D25630g or YALI0E07766g or YALI0E17787g
   Note: Reaction included due to orthology with S. cerevisiae gene, added by getModelFromHomology

193. aldehyde dehydrogenase (2-phenylethanol, NAD) (y000169), EC 1.1.1.-, 1.1.1.1, 1.1.1.284
   H+ + NADH + phenylacetaldehyde -> 2-phenylethanol + NAD  (cytoplasm)
   Genes: YALI0A15147g or YALI0A16379g or YALI0D25630g or YALI0E07766g or YALI0E17787g or YALI0F09603g
   Note: Reaction included due to orthology with S. cerevisiae gene, added by getModelFromHomology

194. aldehyde dehydrogenase (2-phenylethanol, NAD) (y000170), EC 1.1.1.1
   H+ + NADH + phenylacetaldehyde -> 2-phenylethanol + NAD  (mitochondrion)
   Genes: YALI0A15147g or YALI0A16379g or YALI0D25630g or YALI0E07766g or YALI0E17787g
   Note: Reaction included due to orthology with S. cerevisiae gene, added by getModelFromHomology

195. aldehyde dehydrogenase (acetylaldehyde, NAD) (y000174), EC 1.2.1.5
   acetaldehyde + H2O + NAD -> acetate + 2 H+ + NADH  (mitochondrion)
   Genes: YALI0C03025g or YALI0D07942g or YALI0E00264g or YALI0F04444g
   Note: Reaction included due to orthology with S. cerevisiae gene, added by getModelFromHomology

196. aldehyde dehydrogenase (indole-3-acetaldehyde, NAD) (y000176), EC 1.2.1.5
   H2O + indol-3-ylacetaldehyde + NAD -> 2 H+ + indole-3-acetate + NADH  (mitochondrion)
   Genes: YALI0C03025g or YALI0D07942g or YALI0E00264g or YALI0F04444g
   Note: Reaction included due to orthology with S. cerevisiae gene, added by getModelFromHomology

197. aldehyde dehydrogenase (isoamyl alcohol, NAD) (y000180), EC 1.1.1.1
   3-methylbutanal + H+ + NADH -> isoamylol + NAD  (mitochondrion)
   Genes: YALI0A15147g or YALI0A16379g or YALI0D25630g or YALI0E07766g or YALI0E17787g
   Note: Reaction included due to orthology with S. cerevisiae gene, added by getModelFromHomology

198. aldehyde dehydrogenase (isobutyl alcohol, NAD) (y000183), EC 1.1.1.1
   H+ + isobutyraldehyde + NADH -> isobutanol + NAD  (mitochondrion)
   Genes: YALI0A15147g or YALI0A16379g or YALI0D25630g or YALI0E07766g or YALI0E17787g
   Note: Reaction included due to orthology with S. cerevisiae gene, added by getModelFromHomology

199. aldehyde dehydrogenase (tryptophol, NAD) (y000187), EC 1.1.1.1
   H+ + indol-3-ylacetaldehyde + NADH -> NAD + tryptophol  (mitochondrion)
   Genes: YALI0A15147g or YALI0A16379g or YALI0D25630g or YALI0E07766g or YALI0E17787g
   Note: Reaction included due to orthology with S. cerevisiae gene, added by getModelFromHomology

200. Aminobutyraldehyde dehydrogenase (y000201), EC 1.2.1.5
   4-aminobutanal + H2O + NAD -> gamma-aminobutyrate + 2 H+ + NADH  (mitochondrion)
   Genes: YALI0C03025g or YALI0D07942g or YALI0E00264g or YALI0F04444g

201. aspartate kinase (y000215), EC 2.7.2.4
   ATP + L-aspartate -> 4-phospho-L-aspartate + ADP  (cytoplasm)
   Genes: YALI0D11704g
   Note: Reaction included due to orthology and bidirectional BLAST with S. cerevisiae gene, added by getModelFromHomology

202. aspartate-semialdehyde dehydrogenase (y000219), EC 1.2.1.11
   4-phospho-L-aspartate + H+ + NADPH -> L-aspartate 4-semialdehyde + NADP(+) + phosphate  (cytoplasm)
   Genes: YALI0D13596g
   Note: Reaction included due to orthology and bidirectional BLAST with S. cerevisiae gene, added by getModelFromHomology

203. homoserine dehydrogenase (NADH) (y000546), EC 1.1.1.3
   H+ + L-aspartate 4-semialdehyde + NADH -> L-homoserine + NAD  (cytoplasm)
   Genes: YALI0D01089g
   Note: Reaction included due to orthology and bidirectional BLAST with S. cerevisiae gene, added by getModelFromHomology

204. homoserine dehydrogenase (NADP) (y000547), EC 1.1.1.3
   H+ + L-aspartate 4-semialdehyde + NADPH -> L-homoserine + NADP(+)  (cytoplasm)
   Genes: YALI0D01089g
   Note: Reaction included due to orthology and bidirectional BLAST with S. cerevisiae gene, added by getModelFromHomology

205. C-s24 sterol reductase (y000244), EC 1.3.1.71
   ergosta-5,7,22,24(28)-tetraen-3beta-ol + H+ + NADPH -> ergosterol + NADP(+)  (endoplasmic reticulum)
   Genes: YALI0D19206g
   Note: Reaction included due to orthology and bidirectional BLAST with S. cerevisiae gene, added by getModelFromHomology

206. CAAX farnesyltransferase (y000249), EC 2.5.1.58
   4-hydroxybenzoate + nonaprenyl diphosphate <-> diphosphate + 2 H+ + nonaprenyl 4-hydroxybenzoate  (cytoplasm)
   Genes: YALI0D14762g and YALI0B16126g
   Note: Reaction included due to orthology with S. cerevisiae gene, added by getModelFromHomology

207. catalase (y000255), EC 1.11.1.6
   2 hydrogen peroxide -> 2 H2O + oxygen  (cytoplasm)
   Genes: YALI0E34265g or YALI0E34749g or YALI0F30987g

208. catalase (y000256), EC 1.11.1.6
   2 hydrogen peroxide -> 2 H2O + oxygen  (peroxisome)
   Genes: YALI0E34265g or YALI0E34749g or YALI0F30987g

209. citrate to cis-aconitate(3-), cytoplasmic (y000303), EC 4.2.1.3
   citrate <-> cis-aconitate + H2O  (cytoplasm)
   Genes: YALI0D09361g or YALI0E14949g

210. cis-aconitate(3-) to isocitrate (y002305), EC 4.2.1.3
   cis-aconitate + H2O <-> isocitrate  (cytoplasm)
   Genes: YALI0D09361g or YALI0E14949g

211. cysteine synthase (y000312), EC 2.5.1.47, 2.5.1.49
   hydrogen sulfide + O-acetyl-L-serine -> acetate + H+ + L-cysteine  (cytoplasm)
   Genes: YALI0D25168g
   Note: Reaction included due to orthology and bidirectional BLAST with S. cerevisiae gene, added by getModelFromHomology

212. formaldehyde dehydrogenase (y000443), EC 1.1.1.-, 1.1.1.1, 1.1.1.284
   formaldehyde + glutathione + NAD -> H+ + NADH + S-formylglutathione  (cytoplasm)
   Genes: YALI0F09603g
   Note: Reaction included due to orthology and bidirectional BLAST with S. cerevisiae gene, added by getModelFromHomology

213. hexokinase (D-fructose:ATP) (y000533), EC 2.7.1.1
   ATP + D-fructose -> ADP + D-fructose 6-phosphate + H+  (cytoplasm)
   Genes: YALI0B22308g
   Note: Reaction included due to bidirectional BLAST with S. cerevisiae gene, added by getModelFromHomology

214. hexokinase (D-glucose:ATP) (y000534), EC 2.7.1.1, 2.7.1.2
   ATP + D-glucose -> ADP + D-glucose 6-phosphate + H+  (cytoplasm)
   Genes: YALI0B22308g or YALI0E15488g
   Note: Reaction included due to bidirectional BLAST with S. cerevisiae gene, added by getModelFromHomology

215. myo-inositol-1-phosphate synthase (y000758), EC 5.5.1.4
   D-glucose 6-phosphate -> 1D-myo-inositol 1-phosphate  (cytoplasm)
   Genes: YALI0B04312g
   Note: Reaction included due to orthology and bidirectional BLAST with S. cerevisiae gene, added by getModelFromHomology

216. phosphoglucomutase (y000888), EC 5.4.2.2
   D-glucose 6-phosphate <-> D-glucose 1-phosphate  (cytoplasm)
   Genes: YALI0E02090g
   Note: Reaction included due to orthology and bidirectional BLAST with S. cerevisiae gene, added by getModelFromHomology

217. UTP-glucose-1-phosphate uridylyltransferase (y001084), EC 2.7.7.9
   D-glucose 1-phosphate + H+ + UTP <-> diphosphate + UDP-D-glucose  (cytoplasm)
   Genes: YALI0A02310g
   Note: Reaction included due to orthology and bidirectional BLAST with S. cerevisiae gene, added by getModelFromHomology

218. UDPglucose 4-epimerase (y001070), EC 5.1.3.2, 5.1.3.3
   UDP-D-glucose <-> UDP-D-galactose  (cytoplasm)
   Genes: YALI0E26829g
   Note: Reaction included due to orthology and bidirectional BLAST with S. cerevisiae gene, added by getModelFromHomology

219. hexokinase (D-mannose:ATP) (y000535), EC 2.7.1.1
   ATP + D-mannose -> ADP + D-mannose 6-phosphate + H+  (cytoplasm)
   Genes: YALI0B22308g
   Note: Reaction included due to bidirectional BLAST with S. cerevisiae gene, added by getModelFromHomology

220. phosphomannomutase (y000902), EC 5.4.2.8
   D-mannose 1-phosphate <-> D-mannose 6-phosphate  (cytoplasm)
   Genes: YALI0D13112g
   Note: Reaction included due to bidirectional BLAST with S. cerevisiae gene, added by getModelFromHomology

221. isocitrate dehydrogenase (NADP+), peroxisomal (y000661), EC 1.1.1.42
   isocitrate + NADP(+) -> 2-oxoglutarate + carbon dioxide + NADPH  (peroxisome)
   Genes: YALI0F04095g
   Note: Reaction included due to orthology and bidirectional BLAST with S. cerevisiae gene, added by getModelFromHomology

222. aspartate transaminase (y000218), EC 2.6.1.1
   2-oxoglutarate + L-aspartate <-> L-glutamate + oxaloacetate  (peroxisome)
   Genes: YALI0B02178g or YALI0F29337g
   Note: Reaction included due to bidirectional BLAST with S. cerevisiae gene, added by getModelFromHomology

223. tyrosine transaminase (y001065), EC 2.6.1.1
   3-(4-hydroxyphenyl)pyruvate + L-glutamate -> 2-oxoglutarate + L-tyrosine  (peroxisome)
   Genes: YALI0B02178g or YALI0F29337g
   Note: Reaction included due to bidirectional BLAST with S. cerevisiae gene, added by getModelFromHomology

224. L-erythro-4-hydroxyglutamate:2-oxoglutarate aminotransferase (y000683), EC 2.6.1.1
   2-oxoglutarate + erythro-4-hydroxy-L-glutamic acid -> 4-hydroxy-2-oxoglutarate + L-glutamate  (peroxisome)
   Genes: YALI0B02178g or YALI0F29337g
   Note: Reaction included due to bidirectional BLAST with S. cerevisiae gene, added by getModelFromHomology

225. malate dehydrogenase, peroxisomal (y000715), EC 1.1.1.37
   (S)-malate + NAD <-> H+ + NADH + oxaloacetate  (peroxisome)
   Genes: YALI0D16753g or YALI0E14190g
   Note: Reaction included due to bidirectional BLAST with S. cerevisiae gene, added by getModelFromHomology

226. itaconate-CoA ligase (ADP-forming) (y000668), EC 6.2.1.5
   ATP + coenzyme A + itaconate <-> ADP + itaconyl-CoA + phosphate  (mitochondrion)
   Genes: YALI0D04741g and YALI0E24013g
   Note: Reaction included due to orthology and bidirectional BLAST with S. cerevisiae gene, added by getModelFromHomology

227. L-allo-threonine aldolase (y000675), EC 4.1.2.48
   L-allothreonine -> acetaldehyde + L-glycine  (cytoplasm)
   Genes: YALI0A21417g
   Note: Reaction included due to orthology and bidirectional BLAST with S. cerevisiae gene, added by getModelFromHomology

228. L-hydroxyproline reductase (NADP) (y000687), EC 1.5.1.2
   1-pyrroline-3-hydroxy-5-carboxylic acid + 2 H+ + NADPH -> L-proline + NADP(+)  (cytoplasm)
   Genes: YALI0B14399g
   Note: Reaction included due to orthology with S. cerevisiae gene, added by getModelFromHomology

229. L-threonine deaminase (y000692), EC 4.3.1.17, 4.3.1.19
   L-threonine -> 2-oxobutanoate + ammonium  (cytoplasm)
   Genes: YALI0E10307g
   Note: Reaction included due to bidirectional BLAST with S. cerevisiae gene, added by getModelFromHomology

230. L-threonine deaminase (y000693), EC 4.3.1.19
   L-threonine -> 2-oxobutanoate + ammonium  (mitochondrion)
   Genes: YALI0D02497g
   Note: Reaction included due to orthology and bidirectional BLAST with S. cerevisiae gene, added by getModelFromHomology

231. 2-aceto-2-hydroxybutanoate synthase (y000016), EC 2.2.1.6
   2-oxobutanoate + H+ + pyruvate -> (S)-2-acetyl-2-hydroxybutanoate + carbon dioxide  (mitochondrion)
   Genes: YALI0C00253g or (YALI0C09636g and YALI0C00253g)
   Note: Reaction included due to orthology and bidirectional BLAST with S. cerevisiae gene, added by getModelFromHomology, manual curated grRules

232. ketol-acid reductoisomerase (2-aceto-2-hydroxybutanoate) (y000669), EC 1.1.1.86
   (S)-2-acetyl-2-hydroxybutanoate + H+ + NADPH -> (2R,3R)-2,3-dihydroxy-3-methylpentanoate + NADP(+)  (mitochondrion)
   Genes: YALI0D03135g
   Note: Reaction included due to orthology and bidirectional BLAST with S. cerevisiae gene, added by getModelFromHomology

233. dihydroxy-acid dehydratase (2,3-dihydroxy-3-methylpentanoate) (y000353), EC 4.2.1.9
   (2R,3R)-2,3-dihydroxy-3-methylpentanoate -> (S)-3-methyl-2-oxopentanoate + H2O  (mitochondrion)
   Genes: YALI0C23408g
   Note: Reaction included due to orthology and bidirectional BLAST with S. cerevisiae gene, added by getModelFromHomology

234. lanosterol synthase (y000698), EC 5.4.99.7
   (S)-2,3-epoxysqualene -> lanosterol  (cytoplasm)
   Genes: YALI0F04378g
   Note: Reaction included due to bidirectional BLAST with S. cerevisiae gene, added by getModelFromHomology

235. cytochrome P450 lanosterol 14-alpha-demethylase (NADP) (y000317), EC 1.14.13.70, 1.6.2.4
   2 H+ + lanosterol + 3 NADPH + 3 oxygen -> 4,4-dimethyl-5alpha-cholesta-8,14,24-trien-3beta-ol + formate + 4 H2O + 3 NADP(+)  (cytoplasm)
   Genes: YALI0B05126g and YALI0D04422g
   Note: Reaction included due to bidirectional BLAST with S. cerevisiae gene, added by getModelFromHomology

236. C-14 sterol reductase (y000231), EC 1.3.1.70
   4,4-dimethyl-5alpha-cholesta-8,14,24-trien-3beta-ol + H+ + NADPH -> 14-demethyllanosterol + NADP(+)  (cytoplasm)
   Genes: YALI0B23298g
   Note: Reaction included due to orthology and bidirectional BLAST with S. cerevisiae gene, added by getModelFromHomology

237. C-4 sterol methyl oxidase (4,4-dimethylzymosterol) (y000241), EC 1.14.13.72
   14-demethyllanosterol + 3 H+ + 3 NADPH + 3 oxygen -> 4beta-methylzymosterol-4alpha-carboxylic acid + 4 H2O + 3 NADP(+)  (cytoplasm)
   Genes: YALI0F11297g
   Note: Reaction included due to bidirectional BLAST with S. cerevisiae gene, added by getModelFromHomology

238. C-3 sterol dehydrogenase (4-methylzymosterol) (y000235), EC 1.1.1.170
   4beta-methylzymosterol-4alpha-carboxylic acid + NAD -> 3-dehydro-4-methylzymosterol + carbon dioxide + H+ + NADH  (cytoplasm)
   Genes: YALI0C22165g
   Note: Reaction included due to orthology and bidirectional BLAST with S. cerevisiae gene, added by getModelFromHomology

239. C-3 sterol keto reductase (4-methylzymosterol) (y000236), EC 1.1.1.270
   3-dehydro-4-methylzymosterol + H+ + NADPH -> 4alpha-methylzymosterol + NADP(+)  (cytoplasm)
   Genes: YALI0B17644g
   Note: Reaction included due to orthology and bidirectional BLAST with S. cerevisiae gene, added by getModelFromHomology

240. C-4 methyl sterol oxidase (y000238), EC 1.14.13.72
   4alpha-methylzymosterol + H+ + NADPH + oxygen -> H2O + NADP(+) + zymosterol intermediate 1a  (cytoplasm)
   Genes: YALI0F11297g
   Note: Reaction included due to bidirectional BLAST with S. cerevisiae gene, added by getModelFromHomology

241. C-4 methyl sterol oxidase (y000239), EC 1.14.13.72
   H+ + NADPH + oxygen + zymosterol intermediate 1a -> 2 H2O + NADP(+) + zymosterol intermediate 1b  (cytoplasm)
   Genes: YALI0F11297g
   Note: Reaction included due to bidirectional BLAST with S. cerevisiae gene, added by getModelFromHomology

242. C-4 methyl sterol oxidase (y000240), EC 1.14.13.72
   H+ + NADPH + oxygen + zymosterol intermediate 1b -> H2O + NADP(+) + zymosterol intermediate 1c  (cytoplasm)
   Genes: YALI0F11297g
   Note: Reaction included due to bidirectional BLAST with S. cerevisiae gene, added by getModelFromHomology

243. malonyl-CoA-ACP transacylase (y000721), EC 2.3.1.39
   ACP1 + malonyl-CoA <-> carboxyacetyl-ACP + coenzyme A  (mitochondrion)
   Genes: (YALI0F30679g and YALI0A19096g and YALI0C19624g and YALI0D14850g) or (YALI0D24629g and YALI0F29975g and YALI0E18590g)
   Note: Reaction curated in iYali4.0

244. nucleoside diphosphate kinase (y000796), EC 2.7.4.6
   ATP + dADP -> ADP + dATP  (cytoplasm)
   Genes: YALI0F09229g
   Note: Reaction included due to orthology with S. cerevisiae gene, added by getModelFromHomology

245. nucleoside diphosphate kinase (y000797), EC 2.7.4.6
   ATP + dCDP -> ADP + dCTP  (cytoplasm)
   Genes: YALI0F09229g
   Note: Reaction included due to orthology with S. cerevisiae gene, added by getModelFromHomology

246. nucleoside diphosphate kinase (y000798), EC 2.7.4.6
   ATP + dGDP -> ADP + dGTP  (cytoplasm)
   Genes: YALI0F09229g
   Note: Reaction included due to orthology with S. cerevisiae gene, added by getModelFromHomology

247. nucleoside diphosphate kinase (y000799), EC 2.7.4.6
   ATP + dTDP -> ADP + dTTP  (cytoplasm)
   Genes: YALI0F09229g
   Note: Reaction included due to orthology with S. cerevisiae gene, added by getModelFromHomology

248. nucleoside diphosphate kinase (y000800), EC 2.7.4.6
   ATP + GDP -> ADP + GTP  (cytoplasm)
   Genes: YALI0F09229g
   Note: Reaction included due to orthology with S. cerevisiae gene, added by getModelFromHomology

249. nucleoside diphosphate kinase (y000801), EC 2.7.4.6
   ATP + IDP -> ADP + ITP  (cytoplasm)
   Genes: YALI0F09229g
   Note: Reaction included due to orthology with S. cerevisiae gene, added by getModelFromHomology

250. nucleoside diphosphate kinase (y000802), EC 2.7.4.6
   ATP + dIDP <-> ADP + dITP  (cytoplasm)
   Genes: YALI0F09229g
   Note: Reaction included due to orthology with S. cerevisiae gene, added by getModelFromHomology

251. nucleoside diphosphate kinase (y000803), EC 2.7.4.6
   ATP + dUDP <-> ADP + dUTP  (cytoplasm)
   Genes: YALI0F09229g
   Note: Reaction included due to orthology with S. cerevisiae gene, added by getModelFromHomology

252. nucleoside-diphosphate kinase (ATP:UDP) (y000811), EC 2.7.4.6
   ATP + UDP -> ADP + UTP  (cytoplasm)
   Genes: YALI0F09229g
   Note: Reaction included due to orthology with S. cerevisiae gene, added by getModelFromHomology

253. UDP-N-acetylglucosamine diphosphorylase (y001069), EC 2.7.7.23
   H+ + N-acetyl-alpha-D-glucosamine 1-phosphate + UTP <-> diphosphate + UDP-N-acetyl-alpha-D-glucosamine  (cytoplasm)
   Genes: YALI0E03146g
   Note: Reaction included due to orthology and bidirectional BLAST with S. cerevisiae gene, added by getModelFromHomology

254. phosphoacetylglucosamine mutase (y000882), EC 5.4.2.3
   N-acetyl-D-glucosamine 6-phosphate <-> N-acetyl-alpha-D-glucosamine 1-phosphate  (cytoplasm)
   Genes: YALI0E29579g
   Note: Reaction included due to orthology and bidirectional BLAST with S. cerevisiae gene, added by getModelFromHomology

255. phosphoribosyl amino imidazolesuccinocarbozamide synthetase (y000908), EC 6.3.2.6
   ATP + L-aspartate + phosphoribosyl-carboxy-aminoimidazole -> 5'-phosphoribosyl-4-(N-succinocarboxamide)-5-aminoimidazole + ADP + H+ + phosphate  (cytoplasm)
   Genes: YALI0E33033g
   Note: Reaction included due to orthology and bidirectional BLAST with S. cerevisiae gene, added by getModelFromHomology

256. adenylosuccinate lyase (AICAR) (y000151), EC 4.3.2.2
   5'-phosphoribosyl-4-(N-succinocarboxamide)-5-aminoimidazole -> AICAR + fumarate  (cytoplasm)
   Genes: YALI0B17402g
   Note: Reaction included due to orthology and bidirectional BLAST with S. cerevisiae gene, added by getModelFromHomology

257. proline oxidase (NAD) (y000940), EC 1.5.5.2
   FAD + L-proline -> 1-pyrroline-5-carboxylate + FADH2  (mitochondrion)
   Genes: YALI0B09625g
   Note: Reaction included due to orthology with S. cerevisiae gene, added by getModelFromHomology

258. pyrroline-5-carboxylate reductase (y000957), EC 1.5.1.2
   1-pyrroline-5-carboxylate + 2 H+ + NADPH -> L-proline + NADP(+)  (cytoplasm)
   Genes: YALI0B14399g
   Note: Reaction included due to orthology with S. cerevisiae gene, added by getModelFromHomology

259. pyruvate dehydrogenase (y000961), EC 1.2.4.1, 1.8.1.4, 2.3.1.12
   coenzyme A + NAD + pyruvate -> acetyl-CoA + carbon dioxide + NADH  (mitochondrion)
   Genes: YALI0E27005g and YALI0F20702g and YALI0D20768g and YALI0B09845g and YALI0D23683g
   Note: Reaction included due to orthology and bidirectional BLAST with S. cerevisiae gene, added by getModelFromHomology, manual curated grRules

260. squalene epoxidase (NAD) (y001010), EC 1.14.14.17
   H+ + NADH + oxygen + squalene -> (S)-2,3-epoxysqualene + H2O + NAD  (endoplasmic reticulum)
   Genes: YALI0E15730g
   Note: Reaction included due to orthology and bidirectional BLAST with S. cerevisiae gene, added by getModelFromHomology

261. squalene epoxidase (NADP) (y001011), EC 1.14.14.17
   H+ + NADPH + oxygen + squalene -> (S)-2,3-epoxysqualene + H2O + NADP(+)  (endoplasmic reticulum)
   Genes: YALI0E15730g
   Note: Reaction included due to orthology and bidirectional BLAST with S. cerevisiae gene, added by getModelFromHomology

262. sulfate adenylyltransferase (y001025), EC 2.7.7.4
   ATP + H+ + sulphate -> 5'-adenylyl sulfate + diphosphate  (cytoplasm)
   Genes: YALI0B08184g
   Note: Reaction included due to orthology and bidirectional BLAST with S. cerevisiae gene, added by getModelFromHomology

263. tetrahydrofolate aminomethyltransferase (y001030), EC 1.4.4.2, 1.8.1.4, 2.1.2.10
   5,10-methenyl-THF + H2O -> 5-formyltetrahydrofolic acid + H+  (mitochondrion)
   Genes: YALI0E00242g and YALI0F02849g and YALI0D20768g and YALI0A09856g
   Note: Reaction included due to orthology and bidirectional BLAST with S. cerevisiae gene, added by getModelFromHomology, manual curated grRules

264. threonine aldolase (y001040), EC 4.1.2.48
   L-threonine -> acetaldehyde + L-glycine  (cytoplasm)
   Genes: YALI0A21417g
   Note: Reaction included due to orthology and bidirectional BLAST with S. cerevisiae gene, added by getModelFromHomology

265. 3-oxoacyl-ACP reductase (3-hydroxybutanoyl-ACP) (y002145), EC 1.1.1.100
   H+ + NADPH + acetoacetyl-ACP -> NADP(+) + 3-hydroxybutanoyl-ACP  (mitochondrion)
   Genes: YALI0C19965g or YALI0D05929g or YALI0F29975g
   Note: Reaction included due to orthology with S. cerevisiae gene, added by getModelFromHomology

266. 3-oxoacyl-ACP reductase (3-hydroxyhexanoyl-ACP) (y002146), EC 1.1.1.100
   H+ + NADPH + 3-oxo-hexanoyl-ACP -> NADP(+) + 3-hydroxyhexanoyl-ACP  (mitochondrion)
   Genes: YALI0C19965g or YALI0D05929g or YALI0F29975g
   Note: Reaction included due to orthology with S. cerevisiae gene, added by getModelFromHomology

267. 3-oxoacyl-ACP reductase (3-hydroxyoctanoyl-ACP) (y002147), EC 1.1.1.100
   H+ + NADPH + 3-oxo-octanoyl-ACP -> NADP(+) + 3-hydroxyoctanoyl-ACP  (mitochondrion)
   Genes: YALI0C19965g or YALI0D05929g or YALI0F29975g
   Note: Reaction included due to orthology with S. cerevisiae gene, added by getModelFromHomology

268. acetyl-CoA C-acyltransferase (acetyl-CoA) (y002283), EC 2.3.1.16
   coenzyme A + acetoacetyl-CoA -> 2 acetyl-CoA  (peroxisome)
   Genes: YALI0E18568g
   Note: Reaction included due to orthology and bidirectional BLAST with S. cerevisiae gene, added by getModelFromHomology

269. acetyl-CoA C-acyltransferase (butanoyl-CoA) (y002284), EC 2.3.1.16
   coenzyme A + 3-oxohexanoyl-CoA -> acetyl-CoA + butanoyl-CoA  (peroxisome)
   Genes: YALI0E18568g
   Note: Reaction included due to orthology and bidirectional BLAST with S. cerevisiae gene, added by getModelFromHomology

270. acetyl-CoA C-acyltransferase (hexanoyl-CoA) (y002285), EC 2.3.1.16
   coenzyme A + 3-oxooctanoyl-CoA -> acetyl-CoA + hexanoyl-CoA  (peroxisome)
   Genes: YALI0E18568g
   Note: Reaction included due to orthology and bidirectional BLAST with S. cerevisiae gene, added by getModelFromHomology

271. acetyl-CoA C-acyltransferase (stearoyl-CoA) (y002286), EC 2.3.1.16
   coenzyme A + 3-oxoicosanoyl-CoA -> acetyl-CoA + stearoyl-CoA  (peroxisome)
   Genes: YALI0E18568g
   Note: Reaction included due to orthology and bidirectional BLAST with S. cerevisiae gene, added by getModelFromHomology

272. acetyl-CoA C-acyltransferase (icosanoyl-CoA) (y002287), EC 2.3.1.16
   coenzyme A + 3-oxodocosanoyl-CoA -> acetyl-CoA + icosanoyl-CoA  (peroxisome)
   Genes: YALI0E18568g
   Note: Reaction included due to orthology and bidirectional BLAST with S. cerevisiae gene, added by getModelFromHomology

273. acetyl-CoA C-acyltransferase (docosanoyl-CoA) (y002288), EC 2.3.1.16
   coenzyme A + 3-oxotetracosanoyl-CoA -> acetyl-CoA + docosanoyl-CoA  (peroxisome)
   Genes: YALI0E18568g
   Note: Reaction included due to orthology and bidirectional BLAST with S. cerevisiae gene, added by getModelFromHomology

274. acetyl-CoA C-acyltransferase (cis-tetradec-7-enoyl-CoA) (y002289), EC 2.3.1.16
   coenzyme A + 3-oxo-cis-hexadec-9-enoyl-CoA -> acetyl-CoA + cis-tetradec-7-enoyl-CoA  (peroxisome)
   Genes: YALI0E18568g
   Note: Reaction included due to orthology and bidirectional BLAST with S. cerevisiae gene, added by getModelFromHomology

275. acetyl-CoA C-acyltransferase (cis-dodec-5-enoyl-CoA) (y002290), EC 2.3.1.16
   coenzyme A + 3-oxo-cis-tetradec-7-enoyl-CoA -> acetyl-CoA + cis-dodec-5-enoyl-CoA  (peroxisome)
   Genes: YALI0E18568g
   Note: Reaction included due to orthology and bidirectional BLAST with S. cerevisiae gene, added by getModelFromHomology

276. acetyl-CoA C-acyltransferase (cis-dec-3-enoyl-CoA) (y002291), EC 2.3.1.16
   coenzyme A + 3-oxo-cis-dodec-5-enoyl-CoA -> acetyl-CoA + cis-dec-3-enoyl-CoA  (peroxisome)
   Genes: YALI0E18568g
   Note: Reaction included due to orthology and bidirectional BLAST with S. cerevisiae gene, added by getModelFromHomology

277. acetyl-CoA C-acyltransferase (cis-hexadec-7-enoyl-CoA) (y002292), EC 2.3.1.16
   coenzyme A + 3-oxo-cis-octadec-9-enoyl-CoA -> acetyl-CoA + cis-hexadec-7-enoyl-CoA  (peroxisome)
   Genes: YALI0E18568g
   Note: Reaction included due to orthology and bidirectional BLAST with S. cerevisiae gene, added by getModelFromHomology

278. acetyl-CoA C-acyltransferase (cis-tetradec-5-enoyl-CoA) (y002293), EC 2.3.1.16
   coenzyme A + 3-oxo-cis-hexadec-7-enoyl-CoA -> acetyl-CoA + cis-tetradec-5-enoyl-CoA  (peroxisome)
   Genes: YALI0E18568g
   Note: Reaction included due to orthology and bidirectional BLAST with S. cerevisiae gene, added by getModelFromHomology

279. acetyl-CoA C-acyltransferase (cis-dodec-3-enoyl-CoA) (y002294), EC 2.3.1.16
   coenzyme A + 3-oxo-cis-tetradec-5-enoyl-CoA -> acetyl-CoA + cis-dodec-3-enoyl-CoA  (peroxisome)
   Genes: YALI0E18568g
   Note: Reaction included due to orthology and bidirectional BLAST with S. cerevisiae gene, added by getModelFromHomology